Fatty acid synthesis in Escherichia coli DEC13E
Subsystem of AGORA2 Escherichia coli DEC13E, a genome-scale metabolic model of Escherichia coli DEC13E, version 2.01. It holds 132 reactions and 12 genes.

reaction | equation | compartment | EC | gene rule | PMID
EAR10M11x: 10-methyl-trans-undec-2-enoyl-ACPNAD+ oxidoreductase (A-specific) | 10-methyl-trans-undec-2-enoyl-ACP + H+ + NADH → 10-methyl-undecanoyl-ACP + NAD+ | cytosol | 1.3.1.9 | BD77_RS15575 | -
3OAS10M11: 10-methyl-undecanoyl-ACPmalonyl-[acyl-carrier-protein] C-acyltransferase (decarboxylating) | 10-methyl-undecanoyl-ACP + H+ + Malonyl-[acyl-carrier protein] → 12-methyl-3-oxo-tridecanoyl-ACP + acyl carrier protein + CO2 | cytosol | 2.3.1.41 | BD77_RS16515 and BD77_RS16495 | -
3OAR12M13: 12-methyl-3-oxo-tridecanoyl-ACPNADP+ oxidoreductase | 12-methyl-3-oxo-tridecanoyl-ACP + H+ + NADPH ⇌ 12-methyl-3-hydroxy-tridecanoyl-ACP + NADP+ | cytosol | 1.1.1.100 | BD77_RS16505 | -
FAS140ACPrev: Fatty-acyl-ACP synthase (n-C14:0ACP), reversed | acyl carrier protein + CO2 + H2O + Myristoyl-ACP (n-C14:0ACP) + 2 NADP+ → Dodecanoyl-ACP (n-C12:0ACP) + 3 H+ + Malonyl-[acyl-carrier protein] + 2 NADPH | cytosol | - | - | -
3OAS140: 3-oxoacyl-[acyl-carrier-protein] synthase (n-C14:0) | Dodecanoyl-ACP (n-C12:0ACP) + H+ + Malonyl-[acyl-carrier protein] → 3-Oxotetradecanoyl-[acyl-carrier protein] + acyl carrier protein + CO2 | cytosol | 2.3.1.41 | (BD77_RS16515 and BD77_RS16495) or BD77_RS10190 | -
3OAR140: 3-oxoacyl-[acyl-carrier-protein] reductase (n-C14:0) | 3-Oxotetradecanoyl-[acyl-carrier protein] + H+ + NADPH ⇌ (R)-3-Hydroxytetradecanoyl-[acyl-carrier protein] + NADP+ | cytosol | 1.1.1.100 | BD77_RS16505 | -
3HAD140: 3-hydroxyacyl-[acyl-carrier-protein] dehydratase (n-C14:0) | (R)-3-Hydroxytetradecanoyl-[acyl-carrier protein] → H2O + trans-Tetradec-2-enoyl-[acyl-carrier protein] | cytosol | 4.2.1.59 | - | -
EAR140x: enoyl-[acyl-carrier-protein] reductase (NADH) (n-C14:0) | H+ + NADH + trans-Tetradec-2-enoyl-[acyl-carrier protein] → Myristoyl-ACP (n-C14:0ACP) + NAD+ | cytosol | 1.3.1.9 | BD77_RS15575 | -
3OAS160: 3-oxoacyl-[acyl-carrier-protein] synthase (n-C16:0) | H+ + Malonyl-[acyl-carrier protein] + Myristoyl-ACP (n-C14:0ACP) → 3-Oxohexadecanoyl-[acyl-carrier protein] + acyl carrier protein + CO2 | cytosol | 2.3.1.41 | (BD77_RS16495 and BD77_RS16515) or BD77_RS10190 | -
3OAR160: 3-oxoacyl-[acyl-carrier-protein] reductase (n-C16:0) | 3-Oxohexadecanoyl-[acyl-carrier protein] + H+ + NADPH ⇌ R-3-hydroxypalmitoyl-[acyl-carrier protein] + NADP+ | cytosol | 1.1.1.100 | BD77_RS16505 | -
3HAD160: 3-hydroxyacyl-[acyl-carrier-protein] dehydratase (n-C16:0) | R-3-hydroxypalmitoyl-[acyl-carrier protein] → H2O + trans-Hexadec-2-enoyl-[acyl-carrier protein] | cytosol | 4.2.1.59 | - | -
EAR160x: enoyl-[acyl-carrier-protein] reductase (NADH) (n-C16:0) | H+ + NADH + trans-Hexadec-2-enoyl-[acyl-carrier protein] → NAD+ + Palmitoyl-ACP (n-C16:0ACP) | cytosol | 1.3.1.9 | BD77_RS15575 | -
3OAS180: 3-oxoacyl-[acyl-carrier-protein] synthase (n-C18:0) | H+ + Malonyl-[acyl-carrier protein] + Palmitoyl-ACP (n-C16:0ACP) → 3-Oxooctadecanoyl-[acyl-carrier protein] + acyl carrier protein + CO2 | cytosol | 2.3.1.41 | BD77_RS16515 and BD77_RS16495 | -
3OAR180: 3-oxoacyl-[acyl-carrier-protein] reductase (n-C18:0) | 3-Oxooctadecanoyl-[acyl-carrier protein] + H+ + NADPH ⇌ (R)-3-Hydroxyoctadecanoyl-[acyl-carrier protein] + NADP+ | cytosol | 1.1.1.100 | BD77_RS16505 | -
3HAD180: 3-hydroxyacyl-[acyl-carrier-protein] dehydratase (n-C18:0) | (R)-3-Hydroxyoctadecanoyl-[acyl-carrier protein] → H2O + trans-octadec-2-enoyl-[acyl-carrier protein] | cytosol | 4.2.1.59 | - | -
EAR180x: enoyl-[acyl-carrier-protein] reductase (NADH) (n-C18:0) | H+ + NADH + trans-octadec-2-enoyl-[acyl-carrier protein] → NAD+ + Octadecanoyl-ACP (n-C18:0ACP) | cytosol | 1.3.1.9 | BD77_RS15575 | -
3OAS100: 3-oxoacyl-[acyl-carrier-protein] synthase (n-C10:0) | H+ + Malonyl-[acyl-carrier protein] + Octanoyl-ACP (n-C8:0ACP) → 3-Oxodecanoyl-[acyl-carrier protein] + acyl carrier protein + CO2 | cytosol | 2.3.1.41 | (BD77_RS16495 and BD77_RS16515) or BD77_RS10190 | -
3OAR100: 3-oxoacyl-[acyl-carrier-protein] reductase (n-C10:0) | 3-Oxodecanoyl-[acyl-carrier protein] + H+ + NADPH ⇌ (R)-3-Hydroxydecanoyl-[acyl-carrier protein] + NADP+ | cytosol | 1.1.1.100 | BD77_RS16505 | -
3HAD100: 3-hydroxyacyl-[acyl-carrier-protein] dehydratase (n-C10:0) | (R)-3-Hydroxydecanoyl-[acyl-carrier protein] → H2O + trans-Dec-2-enoyl-[acyl-carrier protein] | cytosol | 4.2.1.59 | - | -
EAR100x: enoyl-[acyl-carrier-protein] reductase (NADH) (n-C10:0) | H+ + NADH + trans-Dec-2-enoyl-[acyl-carrier protein] → Decanoyl-ACP (n-C10:0ACP) + NAD+ | cytosol | 1.3.1.9 | BD77_RS15575 | -
3OAS120: 3-oxoacyl-[acyl-carrier-protein] synthase (n-C12:0) | Decanoyl-ACP (n-C10:0ACP) + H+ + Malonyl-[acyl-carrier protein] → 3-Oxododecanoyl-[acyl-carrier protein] + acyl carrier protein + CO2 | cytosol | 2.3.1.41 | (BD77_RS16515 and BD77_RS16495) or BD77_RS10190 | -
3OAR120: 3-oxoacyl-[acyl-carrier-protein] reductase (n-C12:0) | 3-Oxododecanoyl-[acyl-carrier protein] + H+ + NADPH ⇌ (R)-3-Hydroxydodecanoyl-[acyl-carrier protein] + NADP+ | cytosol | 1.1.1.100 | BD77_RS16505 | -
3HAD120: 3-hydroxyacyl-[acyl-carrier-protein] dehydratase (n-C12:0) | (R)-3-Hydroxydodecanoyl-[acyl-carrier protein] → H2O + trans-Dodec-2-enoyl-[acyl-carrier protein] | cytosol | 4.2.1.59 | - | -
EAR120x: enoyl-[acyl-carrier-protein] reductase (NADH) (n-C12:0) | H+ + NADH + trans-Dodec-2-enoyl-[acyl-carrier protein] → Dodecanoyl-ACP (n-C12:0ACP) + NAD+ | cytosol | 1.3.1.9 | BD77_RS15575 | -
3OAS10M12: 10-methyl-dodecanoyl-ACPmalonyl-[acyl-carrier-protein] C-acyltransferase (decarboxylating) | 10-methyl-dodecanoyl-ACP + H+ + Malonyl-[acyl-carrier protein] → 12-methyl-3-oxo-tetra-decanoyl-ACP + acyl carrier protein + CO2 | cytosol | 2.3.1.41 | BD77_RS16515 and BD77_RS16495 | -
3OAR12M14: 12-methyl-3-oxo-tetra-decanoyl-ACPNADP+ oxidoreductase | 12-methyl-3-oxo-tetra-decanoyl-ACP + H+ + NADPH ⇌ 12-methyl-3-hydroxy-tetra-decanoyl-ACP + NADP+ | cytosol | 1.1.1.100 | BD77_RS16505 | -
3HAD12M14: 12-methyl-3-hydroxy-tetra-decanoyl-ACP hydro-lyase | 12-methyl-3-hydroxy-tetra-decanoyl-ACP → 12-methyl-trans-tetra-dec-2-enoyl-ACP + H2O | cytosol | 4.2.1.59 | - | -
EAR12M14x: 12-methyl-trans-tetra-dec-2-enoyl-ACPNAD+ oxidoreductase (A-specific) | 12-methyl-trans-tetra-dec-2-enoyl-ACP + H+ + NADH → 12-methyl-tetra-decanoyl-ACP + NAD+ | cytosol | 1.3.1.9 | BD77_RS15575 | -
3OAS12M14: 12-methyl-tetra-decanoyl-ACPmalonyl-[acyl-carrier-protein] C-acyltransferase (decarboxylating) | 12-methyl-tetra-decanoyl-ACP + H+ + Malonyl-[acyl-carrier protein] → 14-methyl-3-oxo-hexa-decanoyl-ACP + acyl carrier protein + CO2 | cytosol | 2.3.1.41 | BD77_RS16495 and BD77_RS16515 | -
3OAR14M16: 14-methyl-3-oxo-hexa-decanoyl-ACPNADP+ oxidoreductase | 14-methyl-3-oxo-hexa-decanoyl-ACP + H+ + NADPH ⇌ 14-methyl-3-hydroxy-hexa-decanoyl-ACP + NADP+ | cytosol | 1.1.1.100 | BD77_RS16505 | -
3HAD14M16: 14-methyl-3-hydroxy-hexa-decanoyl-ACP hydro-lyase | 14-methyl-3-hydroxy-hexa-decanoyl-ACP → 14-methyl-trans-hexa-dec-2-enoyl-ACP + H2O | cytosol | 4.2.1.59 | - | -
EAR14M16x: 14-methyl-trans-hexa-dec-2-enoyl-ACPNAD+ oxidoreductase (A-specific) | 14-methyl-trans-hexa-dec-2-enoyl-ACP + H+ + NADH → 14-methyl-hexa-decanoyl-ACP + NAD+ | cytosol | 1.3.1.9 | BD77_RS15575 | -
3OAS11M12: 11-methyl-dodecanoyl-ACPmalonyl-[acyl-carrier-protein] C-acyltransferase (decarboxylating) | 11-methyl-dodecanoyl-ACP + H+ + Malonyl-[acyl-carrier protein] → 13-methyl-3-oxo-tetra-decanoyl-ACP + acyl carrier protein + CO2 | cytosol | 2.3.1.41 | BD77_RS16515 and BD77_RS16495 | -
3OAR13M14: 13-methyl-3-oxo-tetra-decanoyl-ACPNADP+ oxidoreductase | 13-methyl-3-oxo-tetra-decanoyl-ACP + H+ + NADPH ⇌ 13-methyl-3-hydroxy-tetra-decanoyl-ACP + NADP+ | cytosol | 1.1.1.100 | BD77_RS16505 | -
3HAD13M14: 13-methyl-3-hydroxy-tetra-decanoyl-ACP hydro-lyase | 13-methyl-3-hydroxy-tetra-decanoyl-ACP → 13-methyl-trans-tetra-dec-2-enoyl-ACP + H2O | cytosol | 4.2.1.59 | - | -
EAR13M14x: 13-methyl-trans-tetra-dec-2-enoyl-ACPNAD+ oxidoreductase (A-specific) | 13-methyl-trans-tetra-dec-2-enoyl-ACP + H+ + NADH → 13-methyl-tetra-decanoyl-ACP + NAD+ | cytosol | 1.3.1.9 | BD77_RS15575 | -
3OAS13M14: 13-methyl-tetra-decanoyl-ACPmalonyl-[acyl-carrier-protein] C-acyltransferase (decarboxylating) | 13-methyl-tetra-decanoyl-ACP + H+ + Malonyl-[acyl-carrier protein] → 15-methyl-3-oxo-hexa-decanoyl-ACP + acyl carrier protein + CO2 | cytosol | 2.3.1.41 | BD77_RS16515 and BD77_RS16495 | -
3OAR15M16: 15-methyl-3-oxo-hexa-decanoyl-ACPNADP+ oxidoreductase | 15-methyl-3-oxo-hexa-decanoyl-ACP + H+ + NADPH ⇌ 15-methyl-3-hydroxy-hexa-decanoyl-ACP + NADP+ | cytosol | 1.1.1.100 | BD77_RS16505 | -
3HAD15M16: 15-methyl-3-hydroxy-hexa-decanoyl-ACP hydro-lyase | 15-methyl-3-hydroxy-hexa-decanoyl-ACP → 15-methyl-trans-hexa-dec-2-enoyl-ACP + H2O | cytosol | 4.2.1.59 | - | -
EAR15M16x: 15-methyl-trans-hexa-dec-2-enoyl-ACPNAD+ oxidoreductase (A-specific) | 15-methyl-trans-hexa-dec-2-enoyl-ACP + H+ + NADH → 15-methyl-hexa-decanoyl-ACP + NAD+ | cytosol | 1.3.1.9 | BD77_RS15575 | -
3OAS12M13: 12-methyl-tridecanoyl-ACPmalonyl-[acyl-carrier-protein] C-acyltransferase (decarboxylating) | 12-methyl-tridecanoyl-ACP + H+ + Malonyl-[acyl-carrier protein] → 14-methyl-3-oxo-pentadecanoyl-ACP + acyl carrier protein + CO2 | cytosol | 2.3.1.41 | BD77_RS16515 and BD77_RS16495 | -
3OAR14M15: 14-methyl-3-oxo-pentadecanoyl-ACPNADP+ oxidoreductase | 14-methyl-3-oxo-pentadecanoyl-ACP + H+ + NADPH ⇌ 14-methyl-3-hydroxy-pentadecanoyl-ACP + NADP+ | cytosol | 1.1.1.100 | BD77_RS16505 | -
3OAS2M3: 2-methylpropionyl-ACPmalonyl-[acyl-carrier-protein] C-acyltransferase (decarboxylating) | 2-methylpropionyl-ACP,isobutyryl-ACP + H+ + Malonyl-[acyl-carrier protein] → 4-methyl-3-oxo-pentanoyl-ACP + acyl carrier protein + CO2 | cytosol | 2.3.1.41 | BD77_RS16515 and BD77_RS16495 | -
3OAR4M5: 4-methyl-3-oxo-pentanoyl-ACPNADP+ oxidoreductase | 4-methyl-3-oxo-pentanoyl-ACP + H+ + NADPH ⇌ 4-methyl-3-hydroxy-pentanoyl-ACP + NADP+ | cytosol | 1.1.1.100 | BD77_RS16505 | -
3OAS3M4: 3-methylbutanoyl-ACPmalonyl-[acyl-carrier-protein] C-acyltransferase (decarboxylating) | 3-methylbutanoyl-ACP,isovaleryl-ACP + H+ + Malonyl-[acyl-carrier protein] → 5-methyl-3-oxo-hexanoyl-ACP + acyl carrier protein + CO2 | cytosol | 2.3.1.41 | BD77_RS16515 and BD77_RS16495 | -
3OAR5M6: 5-methyl-3-oxo-hexanoyl-ACPNADP+ oxidoreductase | 5-methyl-3-oxo-hexanoyl-ACP + H+ + NADPH ⇌ 5-methyl-3-hydroxy-hexanoyl-ACP + NADP+ | cytosol | 1.1.1.100 | BD77_RS16505 | -
3HAD5M6: 5-methyl-3-hydroxy-hexanoyl-ACP hydro-lyase | 5-methyl-3-hydroxy-hexanoyl-ACP → 5-methyl-trans-hex-2-enoyl-ACP + H2O | cytosol | 4.2.1.59 | - | -
EAR5M6x: 5-methyl-trans-hex-2-enoyl-ACPNAD+ oxidoreductase (A-specific) | 5-methyl-trans-hex-2-enoyl-ACP + H+ + NADH → 5-methyl-hexanoyl-ACP + NAD+ | cytosol | 1.3.1.9 | BD77_RS15575 | -
3OAS5M6: 5-methyl-hexanoyl-ACPmalonyl-[acyl-carrier-protein] C-acyltransferase (decarboxylating) | 5-methyl-hexanoyl-ACP + H+ + Malonyl-[acyl-carrier protein] → 7-methyl-3-oxo-octanoyl-ACP + acyl carrier protein + CO2 | cytosol | 2.3.1.41 | BD77_RS16495 and BD77_RS16515 | -
3OAR7M8: 7-methyl-3-oxo-octanoyl-ACPNADP+ oxidoreductase | 7-methyl-3-oxo-octanoyl-ACP + H+ + NADPH ⇌ 7-methyl-3-hydroxy-octanoyl-ACP + NADP+ | cytosol | 1.1.1.100 | BD77_RS16505 | -
3HAD7M8: 7-methyl-3-hydroxy-octanoyl-ACP hydro-lyase | 7-methyl-3-hydroxy-octanoyl-ACP → 7-methyl-trans-oct-2-enoyl-ACP + H2O | cytosol | 4.2.1.59 | - | -
EAR7M8x: 7-methyl-trans-oct-2-enoyl-ACPNAD+ oxidoreductase (A-specific) | 7-methyl-trans-oct-2-enoyl-ACP + H+ + NADH → 7-methyl-octanoyl-ACP + NAD+ | cytosol | 1.3.1.9 | BD77_RS15575 | -
3OAS7M8: 7-methyl-octanoyl-ACPmalonyl-[acyl-carrier-protein] C-acyltransferase (decarboxylating) | 7-methyl-octanoyl-ACP + H+ + Malonyl-[acyl-carrier protein] → 9-methyl-3-oxo-decanoyl-ACP + acyl carrier protein + CO2 | cytosol | 2.3.1.41 | BD77_RS16515 and BD77_RS16495 | -
3OAR9M10: 9-methyl-3-oxo-decanoyl-ACPNADP+ oxidoreductase | 9-methyl-3-oxo-decanoyl-ACP + H+ + NADPH ⇌ 9-methyl-3-hydroxy-decanoyl-ACP + NADP+ | cytosol | 1.1.1.100 | BD77_RS16505 | -
3HAD9M10: 9-methyl-3-hydroxy-decanoyl-ACP hydro-lyase | 9-methyl-3-hydroxy-decanoyl-ACP → 9-methyl-trans-dec-2-enoyl-ACP + H2O | cytosol | 4.2.1.59 | - | -
EAR9M10x: 9-methyl-trans-dec-2-enoyl-ACPNAD+ oxidoreductase (A-specific) | 9-methyl-trans-dec-2-enoyl-ACP + H+ + NADH → 9-methyl-decanoyl-ACP + NAD+ | cytosol | 1.3.1.9 | BD77_RS15575 | -
3OAS9M10: 9-methyl-decanoyl-ACPmalonyl-[acyl-carrier-protein] C-acyltransferase (decarboxylating) | 9-methyl-decanoyl-ACP + H+ + Malonyl-[acyl-carrier protein] → 11-methyl-3-oxo-dodecanoyl-ACP + acyl carrier protein + CO2 | cytosol | 2.3.1.41 | BD77_RS16515 and BD77_RS16495 | -
3OAR11M12: 11-methyl-3-oxo-dodecanoyl-ACPNADP+ oxidoreductase | 11-methyl-3-oxo-dodecanoyl-ACP + H+ + NADPH ⇌ 11-methyl-3-hydroxy-dodecanoyl-ACP + NADP+ | cytosol | 1.1.1.100 | BD77_RS16505 | -
3HAD11M12: 11-methyl-3-hydroxy-dodecanoyl-ACP hydro-lyase | 11-methyl-3-hydroxy-dodecanoyl-ACP → 11-methyl-trans-dodec-2-enoyl-ACP + H2O | cytosol | 4.2.1.59 | - | -
EAR11M12x: 11-methyl-trans-dodec-2-enoyl-ACPNAD+ oxidoreductase (A-specific) | 11-methyl-trans-dodec-2-enoyl-ACP + H+ + NADH → 11-methyl-dodecanoyl-ACP + NAD+ | cytosol | 1.3.1.9 | BD77_RS15575 | -
3OAS4M3O6: 4-methyl-3-oxo-hexanoyl-ACPmalonyl-[acyl-carrier-protein] C-acyltransferase (decarboxylating) | 2-methylbutanoyl-ACP,2-methylbutyryl-ACP + H+ + Malonyl-[acyl-carrier protein] → 4-methyl-3-oxo-hexanoyl-ACP + acyl carrier protein + CO2 | cytosol | 2.3.1.41 | BD77_RS16495 and BD77_RS16515 | -
3OAR4M6: 4-methyl-3-oxo-hexanoyl-ACPNADP+ oxidoreductase | 4-methyl-3-oxo-hexanoyl-ACP + H+ + NADPH ⇌ 4-methyl-3-hydroxy-hexanoyl-ACP + NADP+ | cytosol | 1.1.1.100 | BD77_RS16505 | -
3HAD4M6: 4-methyl-3-hydroxy-hexanoyl-ACP hydro-lyase | 4-methyl-3-hydroxy-hexanoyl-ACP → 4-methyl-trans-hex-2-enoyl-ACP + H2O | cytosol | 4.2.1.59 | - | -
EAR4M6x: 4-methyl-trans-hex-2-enoyl-ACPNAD+ oxidoreductase (A-specific) | 4-methyl-trans-hex-2-enoyl-ACP + H+ + NADH → 4-methyl-hexanoyl-ACP + NAD+ | cytosol | 1.3.1.9 | BD77_RS15575 | -
3OAS4M6: 4-methyl-hexanoyl-ACPmalonyl-[acyl-carrier-protein] C-acyltransferase (decarboxylating) | 4-methyl-hexanoyl-ACP + H+ + Malonyl-[acyl-carrier protein] → 6-methyl-3-oxo-octanoyl-ACP + acyl carrier protein + CO2 | cytosol | 2.3.1.41 | BD77_RS16515 and BD77_RS16495 | -
3OAR6M8: 6-methyl-3-oxo-octanoyl-ACPNADP+ oxidoreductase | 6-methyl-3-oxo-octanoyl-ACP + H+ + NADPH ⇌ 6-methyl-3-hydroxy-octanoyl-ACP + NADP+ | cytosol | 1.1.1.100 | BD77_RS16505 | -
3HAD6M8: 6-methyl-3-hydroxy-octanoyl-ACP hydro-lyase | 6-methyl-3-hydroxy-octanoyl-ACP → 6-methyl-trans-oct-2-enoyl-ACP + H2O | cytosol | 4.2.1.59 | - | -
EAR6M8x: 6-methyl-trans-oct-2-enoyl-ACPNAD+ oxidoreductase (A-specific) | 6-methyl-trans-oct-2-enoyl-ACP + H+ + NADH → 6-methyl-octanoyl-ACP + NAD+ | cytosol | 1.3.1.9 | BD77_RS15575 | -
3OAS6M8: 6-methyl-octanoyl-ACPmalonyl-[acyl-carrier-protein] C-acyltransferase (decarboxylating) | 6-methyl-octanoyl-ACP + H+ + Malonyl-[acyl-carrier protein] → 8-methyl-3-oxo-decanoyl-ACP + acyl carrier protein + CO2 | cytosol | 2.3.1.41 | BD77_RS16515 and BD77_RS16495 | -
3OAR8M10: 8-methyl-3-oxo-decanoyl-ACPNADP+ oxidoreductase | 8-methyl-3-oxo-decanoyl-ACP + H+ + NADPH ⇌ 8-methyl-3-hydroxy-decanoyl-ACP + NADP+ | cytosol | 1.1.1.100 | BD77_RS16505 | -
3HAD8M10: 8-methyl-3-hydroxy-decanoyl-ACP hydro-lyase | 8-methyl-3-hydroxy-decanoyl-ACP → 8-methyl-trans-dec-2-enoyl-ACP + H2O | cytosol | 4.2.1.59 | - | -
EAR8M10x: 8-methyl-trans-dec-2-enoyl-ACPNAD+ oxidoreductase (A-specific) | 8-methyl-trans-dec-2-enoyl-ACP + H+ + NADH → 8-methyl-decanoyl-ACP + NAD+ | cytosol | 1.3.1.9 | BD77_RS15575 | -
3OAS8M10: 8-methyl-decanoyl-ACPmalonyl-[acyl-carrier-protein] C-acyltransferase (decarboxylating) | 8-methyl-decanoyl-ACP + H+ + Malonyl-[acyl-carrier protein] → 10-methyl-3-oxo-dodecanoyl-ACP + acyl carrier protein + CO2 | cytosol | 2.3.1.41 | BD77_RS16495 and BD77_RS16515 | -
3OAR10M12: 10-methyl-3-oxo-dodecanoyl-ACPNADP+ oxidoreductase | 10-methyl-3-oxo-dodecanoyl-ACP + H+ + NADPH ⇌ 10-methyl-3-hydroxy-dodecanoyl-ACP + NADP+ | cytosol | 1.1.1.100 | BD77_RS16505 | -
3HAD10M12: 10-methyl-3-hydroxy-dodecanoyl-ACP hydro-lyase | 10-methyl-3-hydroxy-dodecanoyl-ACP → 10-methyl-trans-dodec-2-enoyl-ACP + H2O | cytosol | 4.2.1.59 | - | -
EAR10M12x: 10-methyl-trans-dodec-2-enoyl-ACPNAD+ oxidoreductase (A-specific) | 10-methyl-trans-dodec-2-enoyl-ACP + H+ + NADH → 10-methyl-dodecanoyl-ACP + NAD+ | cytosol | 1.3.1.9 | BD77_RS15575 | -
3OAS4M5: 4-methyl-pentanoyl-ACPmalonyl-[acyl-carrier-protein] C-acyltransferase (decarboxylating) | 4-methyl-pentanoyl-ACP + H+ + Malonyl-[acyl-carrier protein] → 6-methyl-3-oxo-heptanoyl-ACP + acyl carrier protein + CO2 | cytosol | 2.3.1.41 | BD77_RS16515 and BD77_RS16495 | -
3OAR6M7: 6-methyl-3-oxo-heptanoyl-ACPNADP+ oxidoreductase | 6-methyl-3-oxo-heptanoyl-ACP + H+ + NADPH ⇌ 6-methyl-3-hydroxy-heptanoyl-ACP + NADP+ | cytosol | 1.1.1.100 | BD77_RS16505 | -
3OAS60: 3-oxoacyl-[acyl-carrier-protein] synthase (n-C6:0) | Butyryl-ACP (n-C4:0ACP) + H+ + Malonyl-[acyl-carrier protein] → 3-Oxohexanoyl-[acyl-carrier protein] + acyl carrier protein + CO2 | cytosol | 2.3.1.41 | (BD77_RS16515 and BD77_RS16495) or BD77_RS10190 | -
3OAR60: 3-oxoacyl-[acyl-carrier-protein] reductase (n-C6:0) | 3-Oxohexanoyl-[acyl-carrier protein] + H+ + NADPH ⇌ (R)-3-Hydroxyhexanoyl-[acyl-carrier protein] + NADP+ | cytosol | 1.1.1.100 | BD77_RS16505 | -
3HAD60: 3-hydroxyacyl-[acyl-carrier-protein] dehydratase (n-C6:0) | (R)-3-Hydroxyhexanoyl-[acyl-carrier protein] → H2O + trans-Hex-2-enoyl-[acyl-carrier protein] | cytosol | 4.2.1.59 | - | -
EAR60x: enoyl-[acyl-carrier-protein] reductase (NADH) (n-C6:0) | H+ + NADH + trans-Hex-2-enoyl-[acyl-carrier protein] → Hexanoyl-ACP (n-C6:0ACP) + NAD+ | cytosol | 1.3.1.9 | BD77_RS15575 | -
3OAS80: 3-oxoacyl-[acyl-carrier-protein] synthase (n-C8:0) | H+ + Hexanoyl-ACP (n-C6:0ACP) + Malonyl-[acyl-carrier protein] → 3-Oxooctanoyl-[acyl-carrier protein] + acyl carrier protein + CO2 | cytosol | 2.3.1.41 | (BD77_RS16515 and BD77_RS16495) or BD77_RS10190 | -
3OAR80: 3-oxoacyl-[acyl-carrier-protein] reductase (n-C8:0) | 3-Oxooctanoyl-[acyl-carrier protein] + H+ + NADPH ⇌ (R)-3-Hydroxyoctanoyl-[acyl-carrier protein] + NADP+ | cytosol | 1.1.1.100 | BD77_RS16505 | -
3HAD80: 3-hydroxyacyl-[acyl-carrier-protein] dehydratase (n-C8:0) | (R)-3-Hydroxyoctanoyl-[acyl-carrier protein] → H2O + trans-Oct-2-enoyl-[acyl-carrier protein] | cytosol | 4.2.1.59 | - | -
EAR80x: enoyl-[acyl-carrier-protein] reductase (NADH) (n-C8:0) | H+ + NADH + trans-Oct-2-enoyl-[acyl-carrier protein] → NAD+ + Octanoyl-ACP (n-C8:0ACP) | cytosol | 1.3.1.9 | BD77_RS15575 | -
3OAS6M7: 6-methyl-heptanoyl-ACPmalonyl-[acyl-carrier-protein] C-acyltransferase (decarboxylating) | 6-methyl-heptanoyl-ACP + H+ + Malonyl-[acyl-carrier protein] → 8-methyl-3-oxo-nonanoyl-ACP + acyl carrier protein + CO2 | cytosol | 2.3.1.41 | BD77_RS16495 and BD77_RS16515 | -
3OAR8M9: 8-methyl-3-oxo-nonanoyl-ACPNADP+ oxidoreductase | 8-methyl-3-oxo-nonanoyl-ACP + H+ + NADPH ⇌ 8-methyl-3-hydroxy-nonanoyl-ACP + NADP+ | cytosol | 1.1.1.100 | BD77_RS16505 | -
3OAS8M9: 8-methyl-nonanoyl-ACPmalonyl-[acyl-carrier-protein] C-acyltransferase (decarboxylating) | 8-methyl-nonanoyl-ACP + H+ + Malonyl-[acyl-carrier protein] → 10-methyl-3-oxo-undecanoyl-ACP + acyl carrier protein + CO2 | cytosol | 2.3.1.41 | BD77_RS16495 and BD77_RS16515 | -
3OAR10M11: 10-methyl-3-oxo-undecanoyl-ACPNADP+ oxidoreductase | 10-methyl-3-oxo-undecanoyl-ACP + H+ + NADPH ⇌ 10-methyl-3-hydroxy-undecanoyl-ACP + NADP+ | cytosol | 1.1.1.100 | BD77_RS16505 | -
KAS14: beta-ketoacyl-ACP synthase | Acetyl-ACP + H+ + Malonyl-[acyl-carrier protein] → acyl carrier protein + Acetoacetyl-ACP + CO2 | cytosol | 2.3.1.41 | (BD77_RS16515 and BD77_RS16495) or BD77_RS10190 | -
3OAR40: 3-oxoacyl-[acyl-carrier-protein] reductase (n-C4:0) | Acetoacetyl-ACP + H+ + NADPH ⇌ (3R)-3-Hydroxyacyl-[acyl-carrier protein] + NADP+ | cytosol | 1.1.1.100 | BD77_RS16505 | -
3HAD40: 3-hydroxyacyl-[acyl-carrier-protein] dehydratase (n-C4:0) | (3R)-3-Hydroxyacyl-[acyl-carrier protein] → But-2-enoyl-[acyl-carrier protein] + H2O | cytosol | 4.2.1.59 | - | -
EAR40x: enoyl-[acyl-carrier-protein] reductase (NADH) (n-C4:0) | But-2-enoyl-[acyl-carrier protein] + H+ + NADH → Butyryl-ACP (n-C4:0ACP) + NAD+ | cytosol | 1.3.1.9 | BD77_RS15575 | -
EAR12M13x: 12-methyl-trans-tridec-2-enoyl-ACPNAD+ oxidoreductase (A-specific) | 12-methyl-trans-tridec-2-enoyl-ACP + H+ + NADH → 12-methyl-tridecanoyl-ACP + NAD+ | cytosol | 1.3.1.9 | BD77_RS15575 | -
EAR14M15x: 14-methyl-trans-pentadec-2-enoyl-ACPNAD+ oxidoreductase (A-specific) | 14-methyl-trans-pentadec-2-enoyl-ACP + H+ + NADH → 14-methyl-pentadecanoyl-ACP + NAD+ | cytosol | 1.3.1.9 | BD77_RS15575 | -
EAR4M5x: 4-methyl-trans-pent-2-enoyl-ACPNAD+ oxidoreductase (A-specific) | 4-methyl-trans-pent-2-enoyl-ACP + H+ + NADH → 4-methyl-pentanoyl-ACP + NAD+ | cytosol | 1.3.1.9 | BD77_RS15575 | -
EAR6M7x: 6-methyl-trans-hept-2-enoyl-ACPNAD+ oxidoreductase (A-specific) | 6-methyl-trans-hept-2-enoyl-ACP + H+ + NADH → 6-methyl-heptanoyl-ACP + NAD+ | cytosol | 1.3.1.9 | BD77_RS15575 | -
EAR8M9x: 8-methyl-trans-non-2-enoyl-ACPNAD+ oxidoreductase (A-specific) | 8-methyl-trans-non-2-enoyl-ACP + H+ + NADH → 8-methyl-nonanoyl-ACP + NAD+ | cytosol | 1.3.1.9 | BD77_RS15575 | -
ECOAH12: 3-hydroxyacyl-CoA dehydratase (3-hydroxyisobutyryl-CoA) | 2-Methylprop-2-enoyl-CoA + H2O → (S)-3-Hydroxyisobutyryl-CoA | cytosol | 4.2.1.17 | BD77_RS02790 or BD77_RS10115 | -
ECOAH9: 2-Methylprop-2-enoyl-CoA (2-Methylbut-2-enoyl-CoA) | 2-methylcrotonoyl-CoA(4-) + H2O ⇌ (2S,3S)-3-hydroxy-2-methylbutanoyl-CoA(4-) | cytosol | 4.2.1.17 | BD77_RS10115 or BD77_RS02790 | -
HACD9: 3-hydroxyacyl-CoA dehydrogenase (2-Methylacetoacetyl-CoA) | (2S,3S)-3-hydroxy-2-methylbutanoyl-CoA(4-) + NAD+ ⇌ 2-methylacetoacetyl-CoA(4-) + H+ + NADH | cytosol | 1.1.1.35 | ((BD77_RS10115 or BD77_RS02790) and unknown gene) or (BD77_RS10115 or BD77_RS02790) | -
FACOAL140i: Fatty-Acid- Coenzyme A Ligase (Tetradecanoate) | ATP + CoA + tetradecanoate (n-C14:0) → AMP + Diphosphate + Tetradecanoyl-CoA (n-C14:0CoA) | cytosol | 6.2.1.3 | WP_001295492.1 or BD77_RS13255 | -
FACOAL160i: C160 Fatty Acid Activation | ATP + CoA + Hexadecanoate (n-C16:0) → AMP + Palmitoyl-CoA (n-C16:0CoA) + Diphosphate | cytosol | 6.2.1.3 | WP_001295492.1 or BD77_RS13255 | -
FACOAL161: Fatty-Acid- Coenzyme A Ligase (Hexadecenoate) | ATP + CoA + Hexadecenoate (n-C16:1) ⇌ AMP + Hexadecenoyl-CoA (n-C16:1CoA) + Diphosphate | cytosol | - | WP_001295492.1 or BD77_RS13255 | -
FACOAL180i: C180 Fatty Acid Activation | ATP + CoA + octadecanoate (n-C18:0) → AMP + Diphosphate + Stearoyl-CoA (n-C18:0CoA) | cytosol | 6.2.1.3 | BD77_RS13255 or WP_001295492.1 | -
FACOAL181i: C181 Fatty Acid Activation | ATP + CoA + octadecenoate (n-C18:1) → AMP + Octadecenoyl-CoA (n-C18:1CoA) + Diphosphate | cytosol | 6.2.1.3 | BD77_RS13255 or WP_001295492.1 | -
FACOALAI15: fatty-acid--CoA ligase (ANTEISO15) | ATP + CoA + Fatty acid (Anteiso-C15:0) ⇌ fa4coa,Anteiso-C15:0 CoA Anteisopentadecanoyl-CoA + AMP + Diphosphate | cytosol | 6.2.1.3 | WP_001295492.1 or BD77_RS13255 | -
FACOALAI17: fatty-acid--CoA ligase (ANTEISO17) | ATP + CoA + Fatty acid (Anteiso-C17:0) ⇌ fa12coa,Anteiso-C17:0 CoA Anteisoheptadecanoyl-CoA + AMP + Diphosphate | cytosol | 6.2.1.3 | BD77_RS13255 or WP_001295492.1 | -
FACOALI14: fatty-acid--CoA ligase (ISO14) | ATP + CoA + Fatty acid (Iso-C14:0) ⇌ AMP + fa1coa,Iso-C14:0 CoA Isotetradecanoyl-CoA + Diphosphate | cytosol | 6.2.1.3 | BD77_RS13255 or WP_001295492.1 | -
FACOALI15: fatty-acid--CoA ligase (ISO15) | ATP + CoA + Fatty acid (Iso-C15:0) ⇌ AMP + fa3coa,Iso-C15:0 CoA Isopentadecanoyl-CoA + Diphosphate | cytosol | 6.2.1.3 | BD77_RS13255 or WP_001295492.1 | -
FACOALI16: fatty-acid--CoA ligase (ISO16) | ATP + CoA + Fatty acid (iso-C16:0) ⇌ AMP + fa6coa,Iso-C16:0 CoA Isohexadecanoyl-CoA + Diphosphate | cytosol | 6.2.1.3 | WP_001295492.1 or BD77_RS13255 | -
FACOALI17: fatty-acid--CoA ligase (ISO17) | ATP + CoA + Fatty acid (Iso-C17:0) ⇌ AMP + fa11coa, Iso-C17:0 CoA Isoheptadecanoyl-CoA + Diphosphate | cytosol | 6.2.1.3 | WP_001295492.1 or BD77_RS13255 | -
HACD1: 3-hydroxyacyl-CoA dehydrogenase (acetoacetyl-CoA) | Acetoacetyl-CoA + H+ + NADH ⇌ (S)-3-hydroxybutanoyl-CoA(4-) + NAD+ | cytosol | 1.1.1.35 | ((BD77_RS10115 or BD77_RS02790) and unknown gene) or (BD77_RS02790 or BD77_RS10115) | -
ECOAH1: 3-hydroxyacyl-CoA dehydratase (3-hydroxybutanoyl-CoA) | (S)-3-hydroxybutanoyl-CoA(4-) ⇌ crotonoyl-CoA(4-) + H2O | cytosol | 4.2.1.17 | BD77_RS10115 or BD77_RS02790 | -
HACD2: 3-hydroxyacyl-CoA dehydrogenase (3-oxohexanoyl-CoA) | 3-Oxohexanoyl-CoA + H+ + NADH ⇌ (S)-3-Hydroxyhexanoyl-CoA + NAD+ | cytosol | 1.1.1.35 | (unknown gene and (BD77_RS02790 or BD77_RS10115)) or (BD77_RS10115 or BD77_RS02790) | -
HACD3: 3-hydroxyacyl-CoA dehydrogenase (3-oxooctanoyl-CoA) | 3-Oxooctanoyl-CoA + H+ + NADH ⇌ (S)-3-Hydroxyoctanoyl-CoA + NAD+ | cytosol | 1.1.1.35 | ((BD77_RS10115 or BD77_RS02790) and unknown gene) or (BD77_RS10115 or BD77_RS02790) | -
ECOAH3: 3-hydroxyacyl-CoA dehydratase (3-hydroxyoctanoyl-CoA) | (S)-3-Hydroxyoctanoyl-CoA ⇌ H2O + trans-Oct-2-enoyl-CoA | cytosol | 4.2.1.17 | BD77_RS02790 or BD77_RS10115 | -
HACD4: 3-hydroxyacyl-CoA dehydrogenase (3-oxodecanoyl-CoA) | 3-Oxodecanoyl-CoA + H+ + NADH ⇌ (S)-3-Hydroxydecanoyl-CoA + NAD+ | cytosol | 1.1.1.35 | ((BD77_RS02790 or BD77_RS10115) and unknown gene) or (BD77_RS02790 or BD77_RS10115) | -
ECOAH4: 3-hydroxyacyl-CoA dehydratase (3-hydroxydecanoyl-CoA) | (S)-3-Hydroxydecanoyl-CoA ⇌ trans-Dec-2-enoyl-CoA + H2O | cytosol | 4.2.1.17 | BD77_RS10115 or BD77_RS02790 | -
HACD5: 3-hydroxyacyl-CoA dehydrogenase (3-oxododecanoyl-CoA) | 3-Oxododecanoyl-CoA + H+ + NADH ⇌ (S)-3-Hydroxydodecanoyl-CoA + NAD+ | cytosol | 1.1.1.35 | ((BD77_RS10115 or BD77_RS02790) and unknown gene) or (BD77_RS10115 or BD77_RS02790) | -
ECOAH5: 3-hydroxyacyl-CoA dehydratase (3-hydroxydodecanoyl-CoA) | (S)-3-Hydroxydodecanoyl-CoA ⇌ trans-Dodec-2-enoyl-CoA + H2O | cytosol | 4.2.1.17 | BD77_RS02790 or BD77_RS10115 | -
HACD6: 3-hydroxyacyl-CoA dehydrogenase (3-oxotetradecanoyl-CoA) | 3-Oxotetradecanoyl-CoA + H+ + NADH ⇌ (S)-3-Hydroxytetradecanoyl-CoA + NAD+ | cytosol | 1.1.1.35 | ((BD77_RS02790 or BD77_RS10115) and unknown gene) or (BD77_RS10115 or BD77_RS02790) | -
ECOAH6: 3-hydroxyacyl-CoA dehydratase (3-hydroxytetradecanoyl-CoA) | (S)-3-Hydroxytetradecanoyl-CoA ⇌ H2O + trans-Tetradec-2-enoyl-CoA | cytosol | 4.2.1.17 | BD77_RS02790 or BD77_RS10115 | -
HACD7: 3-hydroxyacyl-CoA dehydrogenase (3-oxohexadecanoyl-CoA) | 3-oxopalmitoyl-CoA(4-) + H+ + NADH ⇌ (S)-3-Hydroxyhexadecanoyl-CoA + NAD+ | cytosol | 1.1.1.35 | (unknown gene and (BD77_RS02790 or BD77_RS10115)) or (BD77_RS10115 or BD77_RS02790) | -
ECOAH7: 3-hydroxyacyl-CoA dehydratase (3-hydroxyhexadecanoyl-CoA) | (S)-3-Hydroxyhexadecanoyl-CoA ⇌ H2O + trans-Hexadec-2-enoyl-CoA | cytosol | 4.2.1.17 | BD77_RS02790 or BD77_RS10115 | -
HADPCOADH3: 3-hydroxyadipyl-CoA dehydrogenase (NADH) | (3S)-3-Hydroxyadipyl-CoA + NAD+ → H+ + NADH + 3-Oxoadipyl-CoA | cytosol | 1.1.1.35 | (unknown gene and (BD77_RS02790 or BD77_RS10115)) or (BD77_RS02790 or BD77_RS10115) | -
RE0578C: Palmitoyl Coenzyme A Hydrolase | docosanoylcoa + H2O ⇌ CoA + Behenic acid + H+ | cytosol | - | BD77_RS11260 or BD77_RS20745 or WP_000419080.1 | -
RE0579C: Palmitoyl Coenzyme A Hydrolase | H2O + tetracosanoyl-CoA (n-C24:0CoA) ⇌ CoA + H+ + lignocerate | cytosol | 3.1.2.2 | BD77_RS11260 or BD77_RS20745 or WP_000419080.1 | -
RE3237C: RE3237 | H2O + nervonyl coenzyme A ⇌ CoA + H+ + nervonate | cytosol | - | BD77_RS11260 or BD77_RS20745 or WP_000419080.1 | -
RE3238C: RE3238 | 11-cis-eicosenoyl-CoA + H2O ⇌ Eicosenoic acid + CoA + H+ | cytosol | - | BD77_RS11260 or BD77_RS20745 or WP_000419080.1 | -
RE3239C: RE3239 | cis-13-docosenoyl-CoA + H2O ⇌ CoA + docosenoic acid (C22:1) + H+ | cytosol | - | BD77_RS20745 or BD77_RS11260 or WP_000419080.1 | -

Genes: BD77_RS16505, BD77_RS16495, BD77_RS16515, BD77_RS10190, BD77_RS15575, BD77_RS10115, BD77_RS02790, WP_001295492.1, BD77_RS13255, BD77_RS11260, BD77_RS20745, WP_000419080.1